Metabolic pathways - Limnospira platensis (part 4 of 7)
KEGG pathway arp01100
Organism: Limnospira platensis (Prokaryotes > Bacteria > Cyanobacteriota > Limnospira)
Projected from a reference pathway through KEGG orthologs, so not all of it need apply to this organism.

Heme biosynthesis, plants and bacteria, glutamate => heme (module M00121, partly present)
9. Protoporphyrinogen IX <=> Protoporphyrin. Protoporphyrinogen IX + 3 Oxygen <=> Protoporphyrin + 3 Hydrogen peroxide (R03222, EC 1.3.3.4). Catalysed by protoporphyrinogen/coproporphyrinogen III oxidase: hemG (NIES39_R00680).
10. Protoporphyrin <=> Heme. Protoporphyrin + Fe2+ <=> Heme + 2 H+ (R00310, EC 4.98.1.1). Catalysed by protoporphyrin/coproporphyrin ferrochelatase: hemH (NIES39_K00630), NIES39_M01510.

Cobalamin biosynthesis, aerobic, uroporphyrinogen III => precorrin 2 => cobyrinate a,c-diamide (module M00925, partly present)
1. Uroporphyrinogen III <=> Precorrin 2. Reaction R03194 (cobA, cobA_hemD), as in step 1 of module M00924.
2. Precorrin 2 <=> Precorrin 3A. S-Adenosyl-L-methionine + Precorrin 2 <=> S-Adenosyl-L-homocysteine + Precorrin 3A + H+ (R03948, EC 2.1.1.130). Catalysed by precorrin-2/cobalt-factor-2 C20-methyltransferase: cobI.
3. Precorrin 3A <=> Precorrin 3B. Reaction R05217. No gene is listed for this step.
4. Precorrin 3B <=> Precorrin 4. S-Adenosyl-L-methionine + Precorrin 3B <=> S-Adenosyl-L-homocysteine + Precorrin 4 (R05180, EC 2.1.1.131). Catalysed by cobalt-precorrin 5A hydrolase / cobalt-factor III methyltransferase / precorrin-3B C17-methyltransferase: cobJ.
5. Precorrin 4 <=> Precorrin 5. S-Adenosyl-L-methionine + Precorrin 4 <=> S-Adenosyl-L-homocysteine + Precorrin 5 (R05181, EC 2.1.1.133). Catalysed by precorrin-4/cobalt-precorrin-4 C11-methyltransferase: cobM.
6. Precorrin 5 <=> Precorrin 6X. Reaction R05219. No gene is listed for this step.
7. Precorrin 6X <=> Precorrin 6Y. Precorrin 6Y + NADP+ <=> Precorrin 6X + NADPH + H+ (R05150, EC 1.3.1.54). Catalysed by precorrin-6A/cobalt-precorrin-6A reductase: cobK.
8. Precorrin 6Y <=> Precorrin 8X. 2 S-Adenosyl-L-methionine + Precorrin 6Y <=> 2 S-Adenosyl-L-homocysteine + Precorrin 8X + CO2 (R05149, EC 2.1.1.132). Catalysed by precorrin-6B C5,15-methyltransferase / cobalt-precorrin-6B C5,C15-methyltransferase: cobL.
9. Precorrin 8X <=> Hydrogenobyrinate (R05177, EC 5.4.99.61). Catalysed by precorrin-8X/cobalt-precorrin-8 methylmutase: cobH.
10. Hydrogenobyrinate <=> Hydrogenobyrinate a,c diamide. Hydrogenobyrinate + 2 L-Glutamine + 2 ATP + 2 H2O <=> Hydrogenobyrinate a,c diamide + 2 Orthophosphate + 2 L-Glutamate + 2 ADP (R05224, EC 6.3.5.9). Catalysed by cobyrinic acid a,c-diamide synthase: cobB.
11. Hydrogenobyrinate a,c diamide <=> Cob(II)yrinate a,c diamide. Hydrogenobyrinate a,c diamide + Cobalt ion + ATP + H2O <=> Cob(II)yrinate a,c diamide + Orthophosphate + ADP + H+ (R05227, EC 6.6.1.2). Catalysed by cobaltochelatase CobN: cobN (NIES39_A02240).

Riboflavin biosynthesis, plants and bacteria, GTP => riboflavin/FMN/FAD (module M00125, partly present)
1. GTP <=> 2,5-Diamino-6-(5-phospho-D-ribosylamino)pyrimidin-4(3H)-one. GTP + 4 H2O <=> Formate + 2,5-Diamino-6-(5-phospho-D-ribosylamino)pyrimidin-4(3H)-one + 2 Orthophosphate (R00425, EC 3.5.4.25). Catalysed by 3,4-dihydroxy 2-butanone 4-phosphate synthase / GTP cyclohydrolase II: ribA (NIES39_J00560).
2. 2,5-Diamino-6-(5-phospho-D-ribosylamino)pyrimidin-4(3H)-one <=> 5-Amino-6-(5'-phosphoribosylamino)uracil. 2,5-Diamino-6-(5-phospho-D-ribosylamino)pyrimidin-4(3H)-one + H2O <=> 5-Amino-6-(5'-phosphoribosylamino)uracil + Ammonia (R03459, EC 3.5.4.26). Catalysed by diaminohydroxyphosphoribosylaminopyrimidine deaminase / 5-amino-6-(5-phosphoribosylamino)uracil reductase: ribD (NIES39_D06850).
3. 5-Amino-6-(5'-phosphoribosylamino)uracil <=> 5-Amino-6-(5'-phospho-D-ribitylamino)uracil. 5-Amino-6-(5'-phospho-D-ribitylamino)uracil + NADP+ <=> 5-Amino-6-(5'-phosphoribosylamino)uracil + NADPH + H+ (R03458, EC 1.1.1.193). Catalysed by diaminohydroxyphosphoribosylaminopyrimidine deaminase / 5-amino-6-(5-phosphoribosylamino)uracil reductase: ribD.
4. 5-Amino-6-(5'-phospho-D-ribitylamino)uracil <=> 5-Amino-6-(1-D-ribitylamino)uracil. Reaction R07280. No gene is listed for this step.
5. New starting compound: D-Ribulose 5-phosphate <=> L-3,4-Dihydroxybutan-2-one 4-phosphate. D-Ribulose 5-phosphate <=> L-3,4-Dihydroxybutan-2-one 4-phosphate + Formate (R07281, EC 4.1.99.12). Catalysed by 3,4-dihydroxy 2-butanone 4-phosphate synthase / GTP cyclohydrolase II: ribA.
6. 5-Amino-6-(1-D-ribitylamino)uracil + L-3,4-Dihydroxybutan-2-one 4-phosphate <=> 6,7-Dimethyl-8-(D-ribityl)lumazine. 5-Amino-6-(1-D-ribitylamino)uracil + L-3,4-Dihydroxybutan-2-one 4-phosphate <=> 6,7-Dimethyl-8-(D-ribityl)lumazine + 2 H2O + Orthophosphate (R04457, EC 2.5.1.78). Catalysed by 6,7-dimethyl-8-ribityllumazine synthase: ribH (NIES39_D03930).
7. 6,7-Dimethyl-8-(D-ribityl)lumazine <=> Riboflavin. 2 6,7-Dimethyl-8-(D-ribityl)lumazine <=> Riboflavin + 5-Amino-6-(1-D-ribitylamino)uracil (R00066, EC 2.5.1.9). Catalysed by riboflavin synthase: ribE (NIES39_D05990).
8. Riboflavin <=> FMN. ATP + Riboflavin <=> ADP + FMN (R00549, EC 2.7.1.26). Catalysed by riboflavin kinase / FMN adenylyltransferase: ribF (NIES39_K04980).
9. FMN <=> FAD. ATP + FMN <=> Diphosphate + FAD (R00161, EC 2.7.7.2). Catalysed by riboflavin kinase / FMN adenylyltransferase: ribF.

Cobalamin biosynthesis, cobyrinate a,c-diamide => cobalamin (module M00122, partly present)
1. Cob(II)yrinate a,c diamide <=> Adenosyl cobyrinate a,c diamide. 2 ATP + 2 Cob(II)yrinate a,c diamide + [Reduced NADPH---hemoprotein reductase] <=> 2 Triphosphate + 2 Adenosyl cobyrinate a,c diamide + [Oxidized NADPH---hemoprotein reductase] (R12184, EC 2.5.1.17). Catalysed by cob(I)alamin adenosyltransferase: cobO (NIES39_D04270).
2. Adenosyl cobyrinate a,c diamide <=> Adenosyl cobyrinate hexaamide. Adenosyl cobyrinate a,c diamide + 4 L-Glutamine + 4 ATP + 4 H2O <=> Adenosyl cobyrinate hexaamide + 4 L-Glutamate + 4 Orthophosphate + 4 ADP (R05225, EC 6.3.5.10). Catalysed by adenosylcobyric acid synthase: cobQ (NIES39_E01490).
3. Adenosyl cobyrinate hexaamide <=> Adenosyl cobinamide. ATP + Adenosyl cobyrinate hexaamide + (R)-1-Aminopropan-2-ol <=> ADP + Orthophosphate + Adenosyl cobinamide (R07302, EC 6.3.1.10). Catalysed by adenosylcobinamide-phosphate synthase: cobD (NIES39_K05030).
4. Adenosyl cobinamide <=> Adenosyl cobinamide phosphate. Adenosyl cobinamide + ATP <=> Adenosyl cobinamide phosphate + ADP (R05221, EC 2.7.1.156). Catalysed by adenosylcobinamide kinase / adenosylcobinamide-phosphate guanylyltransferase: cobP (NIES39_O04610). Alternatively: Adenosyl cobinamide + GTP <=> Adenosyl cobinamide phosphate + GDP (R06558, EC 2.7.1.156). Catalysed by adenosylcobinamide kinase / adenosylcobinamide-phosphate guanylyltransferase: cobP.
  Alternative to steps 3-4: Adenosyl cobyrinate hexaamide <=> Adenosyl cobinamide phosphate. Adenosyl cobyrinate hexaamide + D-1-Aminopropan-2-ol O-phosphate + ATP <=> Adenosyl cobinamide phosphate + ADP + Orthophosphate (R06529, EC 6.3.1.10). Catalysed by adenosylcobinamide-phosphate synthase: cobD.
5. Adenosyl cobinamide phosphate <=> Adenosine-GDP-cobinamide. Adenosyl cobinamide phosphate + GTP <=> Adenosine-GDP-cobinamide + Diphosphate (R05222, EC 2.7.7.62). Catalysed by adenosylcobinamide kinase / adenosylcobinamide-phosphate guanylyltransferase: cobP.
6. New starting compound: Dimethylbenzimidazole <=> N1-(5-Phospho-alpha-D-ribosyl)-5,6-dimethylbenzimidazole. Reaction R04148. No gene is listed for this step.
7. N1-(5-Phospho-alpha-D-ribosyl)-5,6-dimethylbenzimidazole <=> alpha-Ribazole. Reaction R04594. No gene is listed for this step.
8. Adenosine-GDP-cobinamide + alpha-Ribazole <=> Cobamide coenzyme. Cobamide coenzyme + GMP <=> Adenosine-GDP-cobinamide + alpha-Ribazole (R05223, EC 2.7.8.26). Catalysed by adenosylcobinamide-GDP ribazoletransferase: cobS (NIES39_Q02910).

Pimeloyl-ACP biosynthesis, BioC-BioH pathway, malonyl-ACP => pimeloyl-ACP (module M00572, partly present)
1. Malonyl-[acyl-carrier protein] <=> Malonyl-[acp] methyl ester. Reaction R09543. No gene is listed for this step.
2. Malonyl-[acp] methyl ester <=> 3-Ketoglutaryl-[acp] methyl ester. Malonyl-[acp] methyl ester + Malonyl-[acyl-carrier protein] <=> 3-Ketoglutaryl-[acp] methyl ester + CO2 + Acyl-carrier protein (R10115, EC 2.3.1.179). Catalysed by 3-oxoacyl-[acyl-carrier-protein] synthase II: NIES39_H00620, fabF.
3. 3-Ketoglutaryl-[acp] methyl ester <=> 3-Hydroxyglutaryl-[acp] methyl ester. 3-Ketoglutaryl-[acp] methyl ester + NADPH + H+ <=> 3-Hydroxyglutaryl-[acp] methyl ester + NADP+ (R10116, EC 1.1.1.100). Catalysed by 3-oxoacyl-[acyl-carrier protein] reductase: NIES39_L05790, fabG.
4. 3-Hydroxyglutaryl-[acp] methyl ester <=> Enoylglutaryl-[acp] methyl ester. 3-Hydroxyglutaryl-[acp] methyl ester <=> Enoylglutaryl-[acp] methyl ester + H2O (R10117, EC 4.2.1.59). Catalysed by 3-hydroxyacyl-[acyl-carrier-protein] dehydratase: fabZ.
5. Enoylglutaryl-[acp] methyl ester <=> Glutaryl-[acp] methyl ester. Enoylglutaryl-[acp] methyl ester + NADPH + H+ <=> Glutaryl-[acp] methyl ester + NADP+ (R10118, EC 1.3.1.10). Catalysed by enoyl-[acyl-carrier protein] reductase I: NIES39_C02750.
6. Glutaryl-[acp] methyl ester <=> 3-Ketopimeloyl-[acp] methyl ester. Glutaryl-[acp] methyl ester + Malonyl-[acyl-carrier protein] <=> 3-Ketopimeloyl-[acp] methyl ester + CO2 + Acyl-carrier protein (R10119, EC 2.3.1.179). Catalysed by 3-oxoacyl-[acyl-carrier-protein] synthase II: NIES39_H00620, fabF.
7. 3-Ketopimeloyl-[acp] methyl ester <=> 3-Hydroxypimeloyl-[acp] methyl ester. 3-Ketopimeloyl-[acp] methyl ester + NADPH + H+ <=> 3-Hydroxypimeloyl-[acp] methyl ester + NADP+ (R10120, EC 1.1.1.100). Catalysed by 3-oxoacyl-[acyl-carrier protein] reductase: NIES39_L05790, fabG.
8. 3-Hydroxypimeloyl-[acp] methyl ester <=> Enoylpimeloyl-[acp] methyl ester. 3-Hydroxypimeloyl-[acp] methyl ester <=> Enoylpimeloyl-[acp] methyl ester + H2O (R10121, EC 4.2.1.59). Catalysed by 3-hydroxyacyl-[acyl-carrier-protein] dehydratase: fabZ.
9. Enoylpimeloyl-[acp] methyl ester <=> Pimeloyl-[acyl-carrier protein] methyl ester. Enoylpimeloyl-[acp] methyl ester + NADPH + H+ <=> Pimeloyl-[acyl-carrier protein] methyl ester + NADP+ (R10122, EC 1.3.1.10). Catalysed by enoyl-[acyl-carrier protein] reductase I: NIES39_C02750.
10. Pimeloyl-[acyl-carrier protein] methyl ester <=> Pimeloyl-[acyl-carrier protein]. Reaction R09725. No gene is listed for this step.

De novo pyrimidine biosynthesis, glutamine (+ PRPP) => UMP (module M00051, partly present)
1. L-Glutamine <=> Carbamoyl phosphate. Reaction R00575 (carB, carA), as in step 2 of module M00978.
2. Carbamoyl phosphate <=> N-Carbamoyl-L-aspartate. Carbamoyl phosphate + L-Aspartate <=> Orthophosphate + N-Carbamoyl-L-aspartate (R01397, EC 2.1.3.2). Catalysed by aspartate carbamoyltransferase catalytic subunit: pyrB (NIES39_G00980).
3. N-Carbamoyl-L-aspartate <=> (S)-Dihydroorotate. (S)-Dihydroorotate + H2O <=> N-Carbamoyl-L-aspartate (R01993, EC 3.5.2.3). Catalysed by dihydroorotase: pyrC (NIES39_C00720), pyrC (NIES39_L06230).
4. (S)-Dihydroorotate <=> Orotate. (S)-Dihydroorotate + Fumarate <=> Orotate + Succinate (R01867, EC 1.3.98.1). Catalysed by dihydroorotate dehydrogenase (fumarate): pyrD (NIES39_L04100). Alternatively: (S)-Dihydroorotate + Quinone <=> Orotate + Hydroquinone (R01868, EC 1.3.5.2). Catalysed by dihydroorotate dehydrogenase: pyrD (NIES39_J03300).
5. Orotate + 5-Phospho-alpha-D-ribose 1-diphosphate <=> Orotidine 5'-phosphate. Orotidine 5'-phosphate + Diphosphate <=> Orotate + 5-Phospho-alpha-D-ribose 1-diphosphate (R01870, EC 2.4.2.10). Catalysed by orotate phosphoribosyltransferase: pyrE (NIES39_A07730); uridine monophosphate synthetase: NIES39_A04090.
6. Orotidine 5'-phosphate <=> UMP. Orotidine 5'-phosphate <=> UMP + CO2 (R00965, EC 4.1.1.23). Catalysed by orotidine-5'-phosphate decarboxylase: pyrF (NIES39_J00670); uridine monophosphate synthetase: NIES39_A04090.

Methionine biosynthesis, aspartate => homoserine => methionine (module M00017, partly present)
1. L-Aspartate <=> 4-Phospho-L-aspartate. Reaction R00480 (lysC), as in step 1 of module M00527.
2. 4-Phospho-L-aspartate <=> L-Aspartate 4-semialdehyde. Reaction R02291 (asd), as in step 2 of module M00527.
3. L-Aspartate 4-semialdehyde <=> L-Homoserine. Reaction R01773 (thrA), as in step 3 of module M00018. Alternatively: Reaction R01775 (thrA), as in step 3 of module M00018.
4. L-Homoserine <=> O-Succinyl-L-homoserine. Reaction R01777. No gene is listed for this step.
5. O-Succinyl-L-homoserine <=> L-Cystathionine. Reaction R03260. No gene is listed for this step.
6. From the product of step 3: L-Homoserine <=> O-Phospho-L-homoserine. Reaction R01771 (thrB), as in step 4 of module M00018.
7. O-Phospho-L-homoserine <=> L-Cystathionine. Reaction R13363. No gene is listed for this step.
8. L-Cystathionine <=> L-Homocysteine. Reaction R01286. No gene is listed for this step.
9. L-Homocysteine <=> L-Methionine. 5-Methyltetrahydrofolate + L-Homocysteine <=> Tetrahydrofolate + L-Methionine (R00946, EC 2.1.1.13). Catalysed by 5-methyltetrahydrofolate--homocysteine methyltransferase: metH (NIES39_L00980). Alternatively: 5-Methyltetrahydropteroyltri-L-glutamate + L-Homocysteine <=> Tetrahydropteroyltri-L-glutamate + L-Methionine (R04405, EC 2.1.1.14). Catalysed by 5-methyltetrahydropteroyltriglutamate--homocysteine methyltransferase: metE (NIES39_A07560).

Heme biosynthesis, bacteria, glutamyl-tRNA => coproporphyrin III => heme (module M00926, partly present)
1. L-Glutamyl-tRNA(Glu) <=> (S)-4-Amino-5-oxopentanoate. Reaction R04109 (hemA), as in step 2 of module M00121.
2. (S)-4-Amino-5-oxopentanoate <=> 5-Aminolevulinate. Reaction R02272 (hemL), as in step 3 of module M00121.
3. 5-Aminolevulinate <=> Porphobilinogen. Reaction R00036 (hemB), as in step 4 of module M00121.
4. Porphobilinogen <=> Hydroxymethylbilane. Reaction R00084. No gene is listed for this step.
5. Hydroxymethylbilane <=> Uroporphyrinogen III. Reaction R03165 (cobA_hemD), as in step 6 of module M00121.
6. Uroporphyrinogen III <=> Coproporphyrinogen III. Reaction R03197 (hemE), as in step 7 of module M00121.
7. Coproporphyrinogen III <=> Coproporphyrin III. Coproporphyrinogen III + 3 Oxygen <=> Coproporphyrin III + 3 Hydrogen peroxide (R04178, EC 1.3.3.15). Catalysed by protoporphyrinogen/coproporphyrinogen III oxidase: hemG.
8. Coproporphyrin III <=> Fe-coproporphyrin III. Fe-coproporphyrin III + 2 H+ <=> Coproporphyrin III + Fe2+ (R11329, EC 4.99.1.9). Catalysed by protoporphyrin/coproporphyrin ferrochelatase: hemH, NIES39_M01510.
9. Fe-coproporphyrin III <=> Heme. Reaction R11522. No gene is listed for this step.

Shikimate pathway, phosphoenolpyruvate + erythrose-4P => chorismate (module M00022, partly present)
1. Phosphoenolpyruvate + D-Erythrose 4-phosphate <=> 2-Dehydro-3-deoxy-D-arabino-heptonate 7-phosphate. Phosphoenolpyruvate + D-Erythrose 4-phosphate + H2O <=> 2-Dehydro-3-deoxy-D-arabino-heptonate 7-phosphate + Orthophosphate (R01826, EC 2.5.1.54). Catalysed by 3-deoxy-7-phosphoheptulonate synthase: ccmA (NIES39_J02310).
2. 2-Dehydro-3-deoxy-D-arabino-heptonate 7-phosphate <=> 3-Dehydroquinate. 2-Dehydro-3-deoxy-D-arabino-heptonate 7-phosphate <=> 3-Dehydroquinate + Orthophosphate (R03083, EC 4.2.3.4). Catalysed by 3-dehydroquinate synthase: aroB (NIES39_J03140).
3. 3-Dehydroquinate <=> 3-Dehydroshikimate. 3-Dehydroquinate <=> 3-Dehydroshikimate + H2O (R03084, EC 4.2.1.10). Catalysed by 3-dehydroquinate dehydratase II: aroQ (NIES39_L06370).
4. 3-Dehydroshikimate <=> Shikimate. Reaction R02413. No gene is listed for this step.
5. Shikimate <=> Shikimate 3-phosphate. ATP + Shikimate <=> ADP + Shikimate 3-phosphate (R02412, EC 2.7.1.71). Catalysed by shikimate kinase: aroK (NIES39_J03840).
6. Shikimate 3-phosphate <=> 5-O-(1-Carboxyvinyl)-3-phosphoshikimate. Phosphoenolpyruvate + Shikimate 3-phosphate <=> Orthophosphate + 5-O-(1-Carboxyvinyl)-3-phosphoshikimate (R03460, EC 2.5.1.19). Catalysed by 3-phosphoshikimate 1-carboxyvinyltransferase: aroA (NIES39_L03460).
7. 5-O-(1-Carboxyvinyl)-3-phosphoshikimate <=> Chorismate. 5-O-(1-Carboxyvinyl)-3-phosphoshikimate <=> Chorismate + Orthophosphate (R01714, EC 4.2.3.5). Catalysed by chorismate synthase: aroC (NIES39_J03970).

Thiamine biosynthesis, prokaryotes, AIR (+ DXP/glycine) => TMP/TPP (module M00895, partly present)
1. Sulfur-carrier protein <=> Adenylyl-[sulfur-carrier protein]. Reaction R07459. No gene is listed for this step.
2. Adenylyl-[sulfur-carrier protein] <=> Thiocarboxy-[sulfur-carrier protein]. Reaction R07461. No gene is listed for this step.
3. New starting compound: Glycine <=> Iminoglycine. Glycine + Oxygen <=> Iminoglycine + Hydrogen peroxide (R07463, EC 1.4.3.19). Catalysed by glycine oxidase: NIES39_L00430.
4. 1-Deoxy-D-xylulose 5-phosphate + Iminoglycine + Thiocarboxy-[sulfur-carrier protein] <=> 2-[(2R,5Z)-2-Carboxy-4-methylthiazol-5(2H)-ylidene]ethyl phosphate. 1-Deoxy-D-xylulose 5-phosphate + Iminoglycine + Thiocarboxy-[sulfur-carrier protein] <=> 2-[(2R,5Z)-2-Carboxy-4-methylthiazol-5(2H)-ylidene]ethyl phosphate + Sulfur-carrier protein + 2 H2O (R10247, EC 2.8.1.10). Catalysed by thiazole synthase: thiG (NIES39_R00640).
5. 2-[(2R,5Z)-2-Carboxy-4-methylthiazol-5(2H)-ylidene]ethyl phosphate <=> 2-(2-Carboxy-4-methylthiazol-5-yl)ethyl phosphate. Reaction R09977. No gene is listed for this step.
6. New starting compound: Aminoimidazole ribotide <=> 4-Amino-2-methyl-5-(phosphooxymethyl)pyrimidine. Aminoimidazole ribotide + S-Adenosyl-L-methionine <=> 4-Amino-2-methyl-5-(phosphooxymethyl)pyrimidine + 5'-Deoxyadenosine + L-Methionine + Formate + CO (R03472, EC 4.1.99.17). Catalysed by phosphomethylpyrimidine synthase: thiC (NIES39_A02970).
7. 4-Amino-2-methyl-5-(phosphooxymethyl)pyrimidine <=> 4-Amino-5-hydroxymethyl-2-methylpyrimidine diphosphate. Reaction R04509. No gene is listed for this step.
8. 4-Amino-5-hydroxymethyl-2-methylpyrimidine diphosphate + 2-(2-Carboxy-4-methylthiazol-5-yl)ethyl phosphate <=> Thiamin monophosphate. 4-Amino-5-hydroxymethyl-2-methylpyrimidine diphosphate + 2-(2-Carboxy-4-methylthiazol-5-yl)ethyl phosphate <=> Thiamin monophosphate + Diphosphate + CO2 (R10712, EC 2.5.1.3). Catalysed by thiamine-phosphate pyrophosphorylase: thiE (NIES39_O04290).
9. Thiamin monophosphate <=> Thiamin diphosphate. ATP + Thiamin monophosphate <=> ADP + Thiamin diphosphate (R00617, EC 2.7.4.16). Catalysed by thiamine-monophosphate kinase: thiL (NIES39_C00280).

Methylcitrate cycle (module M00982, partly present)
1. Oxaloacetate + Propanoyl-CoA <=> 2-Methylcitrate. 2-Methylcitrate + CoA <=> Propanoyl-CoA + Oxaloacetate + H2O (R00931, EC 2.3.3.5). Catalysed by 2-methylcitrate synthase: gltA.
2. 2-Methylcitrate <=> 2-Methyl-trans-aconitate. Reaction R11263. No gene is listed for this step.
3. 2-Methyl-trans-aconitate <=> (Z)-But-2-ene-1,2,3-tricarboxylate. Reaction R11264. No gene is listed for this step.
4. (Z)-But-2-ene-1,2,3-tricarboxylate <=> (2S,3R)-3-Hydroxybutane-1,2,3-tricarboxylate. (2S,3R)-3-Hydroxybutane-1,2,3-tricarboxylate <=> (Z)-But-2-ene-1,2,3-tricarboxylate + H2O (R04425, EC 4.2.1.99). Catalysed by aconitate hydratase 2 / 2-methylisocitrate dehydratase: acnB.
5. (2S,3R)-3-Hydroxybutane-1,2,3-tricarboxylate <=> Succinate. Reaction R00409. No gene is listed for this step.
6. Succinate <=> Fumarate. Reaction R02164 (NIES39_H00850, NIES39_O04570, NIES39_Q02300), as in step 8 of module M00009.
7. Fumarate <=> (S)-Malate. Reaction R01082 (NIES39_B01130), as in step 9 of module M00009.
8. (S)-Malate <=> Oxaloacetate. Reaction R00342 (NIES39_M01090), as in step 2 of module M00168.

Pantothenate biosynthesis, valine/L-aspartate => pantothenate (module M00119, partly present)
1. L-Valine <=> 3-Methyl-2-oxobutanoic acid. Reaction R01214 (ilvE), as in step 5 of module M00019.
2. 3-Methyl-2-oxobutanoic acid <=> 2-Dehydropantoate. 5,10-Methylenetetrahydrofolate + 3-Methyl-2-oxobutanoic acid + H2O <=> Tetrahydrofolate + 2-Dehydropantoate (R01226, EC 2.1.2.11). Catalysed by 3-methyl-2-oxobutanoate hydroxymethyltransferase: panB (NIES39_J03810).
3. 2-Dehydropantoate <=> (R)-Pantoate. (R)-Pantoate + NADP+ <=> 2-Dehydropantoate + NADPH + H+ (R02472, EC 1.1.1.169). Catalysed by 2-dehydropantoate 2-reductase: NIES39_C00110.
4. New starting compound: L-Aspartate <=> beta-Alanine. Reaction R00489. No gene is listed for this step.
5. (R)-Pantoate + beta-Alanine <=> Pantothenate. ATP + (R)-Pantoate + beta-Alanine <=> AMP + Diphosphate + Pantothenate (R02473, EC 6.3.2.1). Catalysed by pantoate ligase / CMP/dCMP kinase: NIES39_O06380.

Adenine ribonucleotide degradation, AMP => Urate (module M00958, partly present)
1. AMP <=> IMP. Reaction R00181. No gene is listed for this step.
2. IMP <=> Inosine. IMP + H2O <=> Inosine + Orthophosphate (R01126, EC 3.1.3.5). Catalysed by 5'/3'-nucleotidase: NIES39_N00990, NIES39_Q00940; 5'-nucleotidase / UDP-sugar diphosphatase: NIES39_E01610.
3. From the substrate of step 1: AMP <=> Adenosine. AMP + H2O <=> Adenosine + Orthophosphate (R00183, EC 3.1.3.5). Catalysed by 5'/3'-nucleotidase: NIES39_N00990, NIES39_Q00940; 5'-nucleotidase / UDP-sugar diphosphatase: NIES39_E01610.
4. Adenosine <=> Inosine. Adenosine + H2O <=> Inosine + Ammonia (R01560, EC 3.5.4.4). Catalysed by purine-nucleoside/S-methyl-5'-thioadenosine phosphorylase / adenosine deaminase: NIES39_N00550.
5. Inosine <=> Hypoxanthine. Inosine + Orthophosphate <=> Hypoxanthine + alpha-D-Ribose 1-phosphate (R01863, EC 2.4.2.1). Catalysed by purine-nucleoside/S-methyl-5'-thioadenosine phosphorylase / adenosine deaminase: NIES39_N00550.
6. Hypoxanthine <=> Xanthine. Reaction R01768 or R01769. No gene is listed for this step.
7. Xanthine <=> Urate. Reaction R02103 or R02107. No gene is listed for this step.

Phenylalanine biosynthesis, chorismate => phenylpyruvate => phenylalanine (module M00024, partly present)
1. Chorismate <=> Prephenate (R01715, EC 5.4.99.5). Catalysed by chorismate mutase: aroH (NIES39_A01370).
2. Prephenate <=> Phenylpyruvate. Prephenate <=> Phenylpyruvate + H2O + CO2 (R01373, EC 4.2.1.51). Catalysed by prephenate dehydratase: pheA (NIES39_J05430).
3. Phenylpyruvate <=> L-Phenylalanine. L-Phenylalanine + 2-Oxoglutarate <=> Phenylpyruvate + L-Glutamate (R00694, EC 2.6.1.1, 2.6.1.9). Catalysed by aspartate aminotransferase: aspC (NIES39_C02340); histidinol-phosphate aminotransferase: hisC.

Methionine degradation (module M00035, partly present)
1. L-Methionine <=> S-Adenosyl-L-methionine. Reaction R00177 (metK), as in step 1 of module M00034.
2. S-Adenosyl-L-methionine <=> S-Adenosyl-L-homocysteine. S-Adenosyl-L-methionine + DNA cytosine <=> S-Adenosyl-L-homocysteine + 5-Methylcytosine in DNA (R04858, EC 2.1.1.37). Catalysed by DNA (cytosine-5)-methyltransferase 1: NIES39_A03540, NIES39_A05830, NIES39_H00610, NIES39_J00480, NIES39_J02960, NIES39_K04030, NIES39_K04650, NIES39_L01710, NIES39_M02470, NIES39_O02600, NIES39_O04160.
3. S-Adenosyl-L-homocysteine <=> L-Homocysteine. S-Adenosyl-L-homocysteine + H2O <=> Adenosine + L-Homocysteine (R00192, EC 3.13.2.1). Catalysed by adenosylhomocysteinase: NIES39_A04050.
4. L-Serine + L-Homocysteine <=> L-Cystathionine. Reaction R01290. No gene is listed for this step.

C1-unit interconversion, prokaryotes (module M00140, partly present)
1. Tetrahydrofolate <=> 5,10-Methylenetetrahydrofolate. 5,10-Methylenetetrahydrofolate + Glycine + H2O <=> Tetrahydrofolate + L-Serine (R00945, EC 2.1.2.1). Catalysed by glycine hydroxymethyltransferase: glyA (NIES39_L06330).
2. 5,10-Methylenetetrahydrofolate <=> 5,10-Methenyltetrahydrofolate. 5,10-Methylenetetrahydrofolate + NADP+ <=> 5,10-Methenyltetrahydrofolate + NADPH (R01220, EC 1.5.1.5). Catalysed by methylenetetrahydrofolate dehydrogenase (NADP+) / methenyltetrahydrofolate cyclohydrolase: folD (NIES39_J00830).
3. 5,10-Methenyltetrahydrofolate <=> 10-Formyltetrahydrofolate. 5,10-Methenyltetrahydrofolate + H2O <=> 10-Formyltetrahydrofolate + H+ (R01655, EC 3.5.4.9). Catalysed by methylenetetrahydrofolate dehydrogenase (NADP+) / methenyltetrahydrofolate cyclohydrolase: folD.
4. 10-Formyltetrahydrofolate <=> Tetrahydrofolate. Reaction R00943. No gene is listed for this step.

C4-dicarboxylic acid cycle, phosphoenolpyruvate carboxykinase type (module M00170, partly present)
1. Phosphoenolpyruvate <=> Oxaloacetate. Reaction R00345 (ppc), as in step 1 of module M00168.
2. Oxaloacetate <=> L-Aspartate. L-Aspartate + 2-Oxoglutarate <=> Oxaloacetate + L-Glutamate (R00355, EC 2.6.1.1). Catalysed by aspartate aminotransferase: aspC.
3. L-Aspartate <=> Oxaloacetate. Reaction R00355 (aspC), as in step 2 of module M00170.
4. Oxaloacetate <=> Phosphoenolpyruvate. ATP + Oxaloacetate <=> ADP + Phosphoenolpyruvate + CO2 (R00341, EC 4.1.1.49). Catalysed by phosphoenolpyruvate carboxykinase (ATP): NIES39_D04240.

Isoleucine biosynthesis, pyruvate => 2-oxobutanoate (module M00535, partly present)
1. Pyruvate <=> (R)-2-Methylmalate. Reaction R07399. No gene is listed for this step.
2. (R)-2-Methylmalate <=> 2-Methylmaleate. (R)-2-Methylmalate <=> 2-Methylmaleate + H2O (R03896, EC 4.2.1.35). Catalysed by 3-isopropylmalate/(R)-2-methylmalate dehydratase large subunit: leuC; 3-isopropylmalate/(R)-2-methylmalate dehydratase small subunit: leuD.
3. 2-Methylmaleate <=> D-erythro-3-Methylmalate. 2-Methylmaleate + H2O <=> D-erythro-3-Methylmalate (R03898, EC 4.2.1.35). Catalysed by 3-isopropylmalate/(R)-2-methylmalate dehydratase large subunit: leuC; 3-isopropylmalate/(R)-2-methylmalate dehydratase small subunit: leuD.
4. D-erythro-3-Methylmalate <=> 2-Oxobutanoate. 2-Oxobutanoate + CO2 + NADH + H+ <=> D-erythro-3-Methylmalate + NAD+ (R00994, EC 1.1.1.85). Catalysed by 3-isopropylmalate dehydrogenase: leuB.

Guanine ribonucleotide degradation, GMP => Urate (module M00959, partly present)
1. GMP <=> Guanosine. GMP + H2O <=> Guanosine + Orthophosphate (R01227, EC 3.1.3.5). Catalysed by 5'/3'-nucleotidase: NIES39_N00990, NIES39_Q00940; 5'-nucleotidase / UDP-sugar diphosphatase: NIES39_E01610.
2. Guanosine <=> Guanine. Guanosine + Orthophosphate <=> Guanine + alpha-D-Ribose 1-phosphate (R02147, EC 2.4.2.1). Catalysed by purine-nucleoside/S-methyl-5'-thioadenosine phosphorylase / adenosine deaminase: NIES39_N00550.
3. Guanine <=> Xanthine. Guanine + H2O <=> Xanthine + Ammonia (R01676, EC 3.5.4.3). Catalysed by guanine deaminase: NIES39_B00750.
4. Xanthine <=> Urate. Reaction R02103 or R02107. No gene is listed for this step.

CDP-Tyv biosynthesis, Glc-1P => CDP-Par => CDP-Tyv (module M01029, partly present)
1. D-Glucose 1-phosphate <=> CDP-glucose. CTP + D-Glucose 1-phosphate <=> Diphosphate + CDP-glucose (R00956, EC 2.7.7.33). Catalysed by glucose-1-phosphate cytidylyltransferase: rfbF (NIES39_C03140), rfbF (NIES39_O05230).
2. CDP-glucose <=> CDP-4-dehydro-6-deoxy-D-glucose. CDP-glucose <=> CDP-4-dehydro-6-deoxy-D-glucose + H2O (R02426, EC 4.2.1.45). Catalysed by CDP-glucose 4,6-dehydratase: NIES39_C03130.
3. CDP-4-dehydro-6-deoxy-D-glucose <=> CDP-4-dehydro-3,6-dideoxy-D-glucose. Reaction R03391 or R03392. No gene is listed for this step.
4. CDP-4-dehydro-3,6-dideoxy-D-glucose <=> CDP-3,6-dideoxy-D-glucose. Reaction R04265. No gene is listed for this step.
5. CDP-3,6-dideoxy-D-glucose <=> CDP-3,6-dideoxy-D-mannose (R04266, EC 5.1.3.10). Catalysed by CDP-paratose 2-epimerase: NIES39_A00610.

Acylglycerol degradation (module M00098, partly present)
1. Triacylglycerol <=> 1,2-Diacyl-sn-glycerol. Triacylglycerol + H2O <=> 1,2-Diacyl-sn-glycerol + Fatty acid (R02250, EC 3.1.1.3). Catalysed by triacylglycerol lipase: NIES39_A01250.
2. 1,2-Diacyl-sn-glycerol <=> 1-Acylglycerol. 1,2-Diacyl-sn-glycerol + H2O <=> 1-Acylglycerol + Fatty acid (R02687, EC 3.1.1.3). Catalysed by triacylglycerol lipase: NIES39_A01250.
3. 1-Acylglycerol <=> Glycerol. Reaction R01351. No gene is listed for this step.

Galactose degradation, Leloir pathway, galactose => alpha-D-glucose-1P (module M00632, partly present)
1. D-Galactose <=> alpha-D-Galactose. Reaction R10619. No gene is listed for this step.
2. alpha-D-Galactose <=> alpha-D-Galactose 1-phosphate. Reaction R01092. No gene is listed for this step.
3. alpha-D-Galactose 1-phosphate + UDP-glucose <=> UDP-alpha-D-galactose + D-Glucose 1-phosphate. UDP-glucose + alpha-D-Galactose 1-phosphate <=> D-Glucose 1-phosphate + UDP-alpha-D-galactose (R00955, EC 2.7.7.12). Catalysed by UDPglucose--hexose-1-phosphate uridylyltransferase: NIES39_Q02700.
4. UDP-alpha-D-galactose <=> UDP-glucose. UDP-glucose <=> UDP-alpha-D-galactose (R00291, EC 5.1.3.2). Catalysed by UDP-glucose 4-epimerase: galE (NIES39_D04350).

Triacylglycerol biosynthesis (module M00089, partly present)
1. sn-Glycerol 3-phosphate <=> 1-Acyl-sn-glycerol 3-phosphate. Reaction R00851. No gene is listed for this step.
2. 1-Acyl-sn-glycerol 3-phosphate <=> Phosphatidate. Phosphatidate + CoA <=> 1-Acyl-sn-glycerol 3-phosphate + Acyl-CoA (R02241, EC 2.3.1.51). Catalysed by 1-acyl-sn-glycerol-3-phosphate acyltransferase: NIES39_R00770.
3. Phosphatidate <=> 1,2-Diacyl-sn-glycerol. Reaction R02239. No gene is listed for this step.
4. 1,2-Diacyl-sn-glycerol <=> Triacylglycerol. Triacylglycerol + CoA <=> 1,2-Diacyl-sn-glycerol + Acyl-CoA (R02251, EC 2.3.1.20). Catalysed by diacylglycerol/phytol O-acyltransferase: NIES39_C00520.

Glycogen degradation, glycogen => glucose-6P (module M00855, partly present)
1. Starch <=> D-Glucose 1-phosphate. Starch + Orthophosphate <=> Amylose + D-Glucose 1-phosphate (R02111, EC 2.4.1.1). Catalysed by glycogen phosphorylase: glgP (NIES39_J01490), glgP (NIES39_M01570); 4-alpha-glucanotransferase: malQ (NIES39_A04250), malQ (NIES39_K04110).
2. D-Glucose 1-phosphate <=> D-Glucose 6-phosphate (R08639, EC 5.4.2.2). Catalysed by phosphoglucomutase: NIES39_M02780.

Further reactions
  3-Oxohexanoyl-CoA <=> Butanoyl-CoA + Acetyl-CoA. Acetyl-CoA + Butanoyl-CoA <=> CoA + 3-Oxohexanoyl-CoA (R01177, EC 2.3.1.9). Catalysed by acetyl-CoA C-acetyltransferase: NIES39_L00350.
  Acetoacetyl-CoA <=> Acetyl-CoA. 2 Acetyl-CoA <=> CoA + Acetoacetyl-CoA (R00238, EC 2.3.1.9). Catalysed by acetyl-CoA C-acetyltransferase: NIES39_L00350.
  4-Hydroxy-2-oxopentanoate <=> Pyruvate + Acetaldehyde. Acetaldehyde + Pyruvate <=> 4-Hydroxy-2-oxopentanoate (R00750, EC 4.1.3.39). Catalysed by 4-hydroxy 2-oxovalerate aldolase: NIES39_A00060.
  Acetaldehyde <=> Acetyl-CoA. Acetaldehyde + CoA + NAD+ <=> Acetyl-CoA + NADH + H+ (R00228, EC 1.2.1.10). Catalysed by acetaldehyde dehydrogenase / alcohol dehydrogenase: NIES39_L00830, NIES39_M01990.
